One subsystem of 160422_test (tlawrence3/Tasmanian-Devil), a genome-scale metabolic model of Saccharomyces cerevisiae S288C: 18 reactions and 12 genes.
The model file names no subsystems; reactions are grouped by the subsystem or pathway that their identifiers have in BiGG, VMH, KEGG or MetaCyc, so a group may be only a fragment of its pathway.

reaction | equation | compartment | EC | gene rule | PMID
2 aceto 2 hydroxybutanoate synthase  mitochondrial | 2_Oxobutanoate + H + Pyruvate -> S 2 Aceto 2 hydroxybutanoate + CO2 | mitochondrion | 2.2.1.6 | ILV6 and ILV2 | -
Ketol acid reductoisomerase  2 Aceto 2 hydroxybutanoate   mitochondrial | S 2 Aceto 2 hydroxybutanoate + H + Nicotinamide adenine dinucleotide phosphate reduced -> R 2 3 Dihydroxy 3 methylpentanoate + Nicotinamide adenine dinucleotide phosphate | mitochondrion | 1.1.1.86 | ILV5 | -
Dihydroxy acid dehydratase  2 3 dihydroxy 3 methylpentanoate   mitochondrial | R 2 3 Dihydroxy 3 methylpentanoate -> S 3 Methyl 2 oxopentanoate + H2O | mitochondrion | 4.2.1.9 | ILV3 | -
Isoleucine transaminase  mitochondrial | 2_Oxoglutarate + L_Isoleucine <-> S 3 Methyl 2 oxopentanoate + L_Glutamate | mitochondrion | 2.6.1.42 | BAT1 | -
Acetolactate synthase  mitochondrial | H + 2 Pyruvate -> S 2 Acetolactate + CO2 | mitochondrion | 2.2.1.6 | ILV6 and ILV2 | -
Acetohydroxy acid isomeroreductase  mitochondrial | S 2 Acetolactate + H + Nicotinamide adenine dinucleotide phosphate reduced -> R 2 3 Dihydroxy 3 methylbutanoate + Nicotinamide adenine dinucleotide phosphate | mitochondrion | 1.1.1.383, 1.1.1.86 | ILV5 | -
Dihydroxy acid dehydratase  2 3 dihydroxy 3 methylbutanoate   mitochondrial | R 2 3 Dihydroxy 3 methylbutanoate -> 3 Methyl 2 oxobutanoate + H2O | mitochondrion | 4.2.1.9 | ILV3 | -
2 isopropylmalate synthase  mitochondrial | 3 Methyl 2 oxobutanoate + Acetyl_CoA + H2O -> 3 Carboxy 3 hydroxy 4 methylpentanoate + Coenzyme_A + H | mitochondrion | 2.3.3.13 | LEU4 | -
Isoleucine transaminase | 2_Oxoglutarate + L_Isoleucine <-> S 3 Methyl 2 oxopentanoate + L_Glutamate | cytosol | 2.6.1.42 | BAT2 | -
Leucine transaminase | 2_Oxoglutarate + L_Leucine <-> 4 Methyl 2 oxopentanoate + L_Glutamate | cytosol | 2.6.1.42, 2.6.1.6, 2.6.1.67 | BAT2 | -
Valine transaminase | 2_Oxoglutarate + L_Valine <-> 3 Methyl 2 oxobutanoate + L_Glutamate | cytosol | 2.6.1.42, 2.6.1.6 | BAT2 | -
2-isopropylmalate synthase | 3 Methyl 2 oxobutanoate + Acetyl_CoA + H2O -> 3 Carboxy 3 hydroxy 4 methylpentanoate + Coenzyme_A + H | cytosol | 2.3.3.13 | LEU9 or LEU4 | -
2-isopropylmalate hydratase | 2_Isopropylmaleate + H2O <-> 3 Carboxy 3 hydroxy 4 methylpentanoate | cytosol | 4.2.1.33 | LEU1 | -
3-isopropylmalate dehydrogenase | 3 Carboxy 2 hydroxy 4 methylpentanoate + Nicotinamide adenine dinucleotide -> 3 Carboxy 4 methyl 2 oxopentanoate + H + Nicotinamide adenine dinucleotide reduced | cytosol | 1.1.1.85 | LEU2 | -
2-Oxo-4-methyl-3-carboxypentanoate decarboxylation | 3 Carboxy 4 methyl 2 oxopentanoate + H -> 4 Methyl 2 oxopentanoate + CO2 | cytosol | 1.1.1.85 | BAT2 | -
3-isopropylmalate dehydratase | 3 Carboxy 2 hydroxy 4 methylpentanoate <-> 2_Isopropylmaleate + H2O | cytosol | 4.2.1.33 | LEU1 | -
L-threonine deaminase | L_Threonine -> 2_Oxobutanoate + Ammonium | cytosol | 4.3.1.19 | CHA1 or SRY1 | -
Valine transaminase  mitochondiral | 2_Oxoglutarate + L_Valine -> 3 Methyl 2 oxobutanoate + L_Glutamate | mitochondrion | 2.6.1.42, 2.6.1.6 | BAT1 | -

Genes: ILV6, ILV2, ILV3, BAT2, BAT1, LEU2, LEU1, LEU9, LEU4, ILV5, CHA1, SRY1

Subsystem: Valine, leucine, and isoleucine metabolism